Ubiquinone and other terpenoid-quinone biosynthesis in Streptomyces scabies (strain 87.22)
Subsystem of Path2Models BMID000000140210, a genome-scale metabolic model of Streptomyces scabies (strain 87.22). It holds 13 reactions and 16 genes.
The model assigns no subsystems; reactions are grouped by the KEGG pathway of their KEGG reaction, so a group may be only a fragment of its pathway. Arrows are two-way because the pipeline did not curate directions.

1. 4-hydroxy-3-polyprenylbenzoate carboxy-lyase, EC 4.1.1.-
   H(+) + 4-Hydroxy-3-polyprenylbenzoate ⇌ CO(2) + 2-Polyprenylphenol  (intracellular)
   Genes: SCAB_38361 or SCAB_38401
   KEGG R04985

2. 3-octaprenyl-4-hydroxybenzoate carboxy-lyase, EC 4.1.1.-
   H(+) + 4-hydroxy-3-octaprenylbenzoate ⇌ CO(2) + 2-octaprenylphenol  (intracellular)
   Genes: SCAB_38361 or SCAB_38401 or MetaCyc_GJ76_3721_MONOMER
   KEGG R04986

3. R04987, EC 1.14.13.-
   3-(all-trans-octaprenyl)benzene-1,2-diol + H2O + NADP(+) ⇌ H(+) + 2-octaprenylphenol + dioxygen + NADPH  (intracellular)
   KEGG R04987

4. 4-Hydroxyphenylpyruvate:oxygen oxidoreductase (hydroxylating,decarboxylating), EC 1.13.11.27
   CO(2) + homogentisate ⇌ 3-(4-hydroxyphenyl)pyruvate + dioxygen  (intracellular)
   Genes: SCAB_15771 or SCAB_56371 or MetaCyc_GJ76_5506_MONOMER
   KEGG R02521

5. L-tyrosine:2-oxoglutarate aminotransferase, EC 2.6.1.1, 2.6.1.5, 2.6.1.57, 2.6.1.9
   2-oxoglutarate + L-tyrosine zwitterion ⇌ 3-(4-hydroxyphenyl)pyruvate + L-glutamate  (intracellular)
   Genes: SCAB_46391 or SCAB_68361 or SCAB_70801 or SCAB_87711
   KEGG R00734

6. R06859, EC 2.1.1.163
   H(+) + Phylloquinone + S-adenosyl-L-homocysteine ⇌ S-adenosyl-L-methionine + demethylphylloquinone  (intracellular)
   Genes: SCAB_38161
   KEGG R06859

7. S-adenosyl-L-methione:demethylmenaquinone methyltransferase, EC 2.1.1.163
   H(+) + S-adenosyl-L-homocysteine + Menaquinone ⇌ S-adenosyl-L-methionine + 2-Demethylmenaquinone  (intracellular)
   Genes: SCAB_38161
   KEGG R04993

8. R08774, EC 2.1.1.201
   S-adenosyl-L-homocysteine + 2-Polyprenyl-3-methyl-6-methoxy-1,4-benzoquinone ⇌ S-adenosyl-L-methionine + 2-Polyprenyl-6-methoxy-1,4-benzoquinone  (intracellular)
   Genes: SCAB_38161
   KEGG R08774

9. methyltransferase, EC 2.1.1.163, 2.1.1.201
   H(+) + S-adenosyl-L-homocysteine + 2-Octaprenyl-3-methyl-6-methoxy-1,4-benzoquinone ⇌ S-adenosyl-L-methionine + 6-methoxy-2-octaprenyl-1,4-benzoquinone  (intracellular)
   Genes: SCAB_38161
   KEGG R04990

10. S-adenosyl-L-methionine:3-(all-trans-octaprenyl)benzene-1,2-diol 2-O-methyltransferase, EC 2.1.1.222, 2.1.1.64
   H(+) + 2-methoxy-6-(all-trans-octaprenyl)phenol + S-adenosyl-L-homocysteine ⇌ S-adenosyl-L-methionine + 3-(all-trans-octaprenyl)benzene-1,2-diol  (intracellular)
   KEGG R04988

11. chorismate hydroxymutase, EC 5.4.4.2, 5.4.99.6
   chorismate(2-) ⇌ isochorismate(2-)  (intracellular)
   Genes: SCAB_1381 or MetaCyc_GJ76_1146_MONOMER
   KEGG R01717

12. Polyisopentenylpyrolinate:4-hydroxybenzoate nonaprenyltransferase, EC 2.5.1.-, 2.5.1.39
   H(+) + diphosphate(3-) + 4-Hydroxy-3-polyprenylbenzoate ⇌ 4-hydroxybenzoate + all-trans-Polyprenyl diphosphate  (intracellular)
   Genes: SCAB_17911 or SCAB_38391
   KEGG R05000

13. all-trans-octaprenyl-diphosphate:4-hydroxybenzoate 3-octaprenyltransferase, EC 2.5.1.-, 2.5.1.39
   4-hydroxybenzoate + all-trans-Octaprenyl diphosphate ⇌ diphosphate(3-) + 4-hydroxy-3-octaprenylbenzoate  (intracellular)
   Genes: SCAB_17911 or SCAB_38391 or MetaCyc_GJ76_3720_MONOMER
   KEGG R05615

Genes: SCAB_38361, SCAB_38401, MetaCyc_GJ76_3721_MONOMER, SCAB_15771, SCAB_56371, MetaCyc_GJ76_5506_MONOMER, SCAB_17911, SCAB_38391, MetaCyc_GJ76_3720_MONOMER, SCAB_38161, SCAB_46391, SCAB_68361, SCAB_70801, SCAB_87711, SCAB_1381, MetaCyc_GJ76_1146_MONOMER